A KEGG organism pathway
Organism: Niveispirillum cyanobacteriorum (Prokaryotes > Bacteria > Alphaproteobacteria > Niveispirillum)
Derived from the reference map by orthology, which does not show that the pathway is active here.

[Reaction sequence 1]
1. Pyruvate => (S)-2-Acetolactate. (S)-2-Acetolactate + CO2 <=> 2 Pyruvate (R00226, EC 2.2.1.6). Catalysed by acetolactate synthase I/II/III large subunit: C0V82_02785, C0V82_09920, C0V82_20100, C0V82_20120; acetolactate synthase I/III small subunit: C0V82_02790.
2. (S)-2-Acetolactate <=> 3-Hydroxy-3-methyl-2-oxobutanoic acid (R05071, EC 1.1.1.86). Catalysed by ketol-acid reductoisomerase: C0V82_02795.
3. 3-Hydroxy-3-methyl-2-oxobutanoic acid => (R)-2,3-Dihydroxy-3-methylbutanoate. (R)-2,3-Dihydroxy-3-methylbutanoate + NADP+ <=> 3-Hydroxy-3-methyl-2-oxobutanoic acid + NADPH + H+ (R04440, EC 1.1.1.86). Catalysed by ketol-acid reductoisomerase: C0V82_02795.
- Alternative to steps 2-3: (S)-2-Acetolactate => (R)-2,3-Dihydroxy-3-methylbutanoate. (R)-2,3-Dihydroxy-3-methylbutanoate + NADP+ <=> (S)-2-Acetolactate + NADPH + H+ (R04439, EC 1.1.1.86). Catalysed by ketol-acid reductoisomerase: C0V82_02795.
4. (R)-2,3-Dihydroxy-3-methylbutanoate => 3-Methyl-2-oxobutanoic acid. (R)-2,3-Dihydroxy-3-methylbutanoate <=> 3-Methyl-2-oxobutanoic acid + H2O (R04441, EC 4.2.1.9). Catalysed by dihydroxy-acid dehydratase: C0V82_11860.
5. 3-Methyl-2-oxobutanoic acid <=> L-Valine. L-Valine + 2-Oxoglutarate <=> 3-Methyl-2-oxobutanoic acid + L-Glutamate (R01214, EC 2.6.1.42). Catalysed by branched-chain amino acid aminotransferase: C0V82_00220, C0V82_04075.
6. New starting compound: 2-Oxobutanoate => (S)-2-Aceto-2-hydroxybutanoate. Pyruvate + 2-Oxobutanoate <=> (S)-2-Aceto-2-hydroxybutanoate + CO2 (R08648, EC 2.2.1.6). Catalysed by acetolactate synthase I/II/III large subunit: C0V82_02785, C0V82_09920, C0V82_20100, C0V82_20120; acetolactate synthase I/III small subunit: C0V82_02790.
7. (S)-2-Aceto-2-hydroxybutanoate <=> (R)-3-Hydroxy-3-methyl-2-oxopentanoate (R05069, EC 1.1.1.86). Catalysed by ketol-acid reductoisomerase: C0V82_02795.
8. (R)-3-Hydroxy-3-methyl-2-oxopentanoate => (R)-2,3-Dihydroxy-3-methylpentanoate. (R)-2,3-Dihydroxy-3-methylpentanoate + NADP+ <=> (R)-3-Hydroxy-3-methyl-2-oxopentanoate + NADPH + H+ (R05068, EC 1.1.1.86). Catalysed by ketol-acid reductoisomerase: C0V82_02795.
9. (R)-2,3-Dihydroxy-3-methylpentanoate => (S)-3-Methyl-2-oxopentanoic acid. (R)-2,3-Dihydroxy-3-methylpentanoate <=> (S)-3-Methyl-2-oxopentanoic acid + H2O (R05070, EC 4.2.1.9). Catalysed by dihydroxy-acid dehydratase: C0V82_11860.
10. (S)-3-Methyl-2-oxopentanoic acid <=> L-Isoleucine. L-Isoleucine + 2-Oxoglutarate <=> (S)-3-Methyl-2-oxopentanoic acid + L-Glutamate (R02199, EC 2.6.1.42). Catalysed by branched-chain amino acid aminotransferase: C0V82_00220, C0V82_04075.

[Reaction sequence 2]
1. L-Aspartate => 4-Phospho-L-aspartate. ATP + L-Aspartate <=> ADP + 4-Phospho-L-aspartate (R00480, EC 2.7.2.4). Catalysed by aspartate kinase: C0V82_11815, C0V82_13060.
2. 4-Phospho-L-aspartate => L-Aspartate 4-semialdehyde. L-Aspartate 4-semialdehyde + Orthophosphate + NADP+ <=> 4-Phospho-L-aspartate + NADPH + H+ (R02291, EC 1.2.1.11). Catalysed by aspartate-semialdehyde dehydrogenase: C0V82_00455, C0V82_07030.
3. L-Aspartate 4-semialdehyde => (2S,4S)-4-Hydroxy-2,3,4,5-tetrahydrodipicolinate. L-Aspartate 4-semialdehyde + Pyruvate <=> (2S,4S)-4-Hydroxy-2,3,4,5-tetrahydrodipicolinate + H2O (R10147, EC 4.3.3.7). Catalysed by 4-hydroxy-tetrahydrodipicolinate synthase: C0V82_05775, C0V82_23375.
4. (2S,4S)-4-Hydroxy-2,3,4,5-tetrahydrodipicolinate => 2,3,4,5-Tetrahydrodipicolinate. 2,3,4,5-Tetrahydrodipicolinate + NAD+ + H2O <=> (2S,4S)-4-Hydroxy-2,3,4,5-tetrahydrodipicolinate + NADH + H+ (R04198, EC 1.17.1.8). Catalysed by 4-hydroxy-tetrahydrodipicolinate reductase: C0V82_09575. Alternatively: 2,3,4,5-Tetrahydrodipicolinate + NADP+ + H2O <=> (2S,4S)-4-Hydroxy-2,3,4,5-tetrahydrodipicolinate + NADPH + H+ (R04199, EC 1.17.1.8). Catalysed by 4-hydroxy-tetrahydrodipicolinate reductase: C0V82_09575.
5. 2,3,4,5-Tetrahydrodipicolinate => N-Succinyl-2-L-amino-6-oxoheptanedioate. Succinyl-CoA + 2,3,4,5-Tetrahydrodipicolinate + H2O <=> CoA + N-Succinyl-2-L-amino-6-oxoheptanedioate (R04365, EC 2.3.1.117). Catalysed by 2,3,4,5-tetrahydropyridine-2,6-dicarboxylate N-succinyltransferase: dapD (C0V82_11020).
6. N-Succinyl-2-L-amino-6-oxoheptanedioate => N-Succinyl-LL-2,6-diaminoheptanedioate. N-Succinyl-LL-2,6-diaminoheptanedioate + 2-Oxoglutarate <=> N-Succinyl-2-L-amino-6-oxoheptanedioate + L-Glutamate (R04475, EC 2.6.1.17). Catalysed by acetylornithine/N-succinyldiaminopimelate aminotransferase: C0V82_10760; N-succinyldiaminopimelate aminotransferase: C0V82_09445.
7. N-Succinyl-LL-2,6-diaminoheptanedioate => LL-2,6-Diaminoheptanedioate. N-Succinyl-LL-2,6-diaminoheptanedioate + H2O <=> Succinate + LL-2,6-Diaminoheptanedioate (R02734, EC 3.5.1.18). Catalysed by succinyl-diaminopimelate desuccinylase: C0V82_12625, C0V82_24770.
8. LL-2,6-Diaminoheptanedioate <=> meso-2,6-Diaminoheptanedioate (R02735, EC 5.1.1.7). Catalysed by diaminopimelate epimerase: C0V82_06470.
9. meso-2,6-Diaminoheptanedioate => L-Lysine. meso-2,6-Diaminoheptanedioate <=> L-Lysine + CO2 (R00451, EC 4.1.1.20). Catalysed by diaminopimelate decarboxylase: lysA (C0V82_00060).

[Reaction sequence 3]
1. 5-Phospho-alpha-D-ribose 1-diphosphate => 1-(5-Phospho-D-ribosyl)-ATP. 1-(5-Phospho-D-ribosyl)-ATP + Diphosphate <=> ATP + 5-Phospho-alpha-D-ribose 1-diphosphate (R01071, EC 2.4.2.17). Catalysed by ATP phosphoribosyltransferase: C0V82_05175; ATP phosphoribosyltransferase regulatory subunit: C0V82_12615.
2. 1-(5-Phospho-D-ribosyl)-ATP => Phosphoribosyl-AMP. 1-(5-Phospho-D-ribosyl)-ATP + H2O <=> Phosphoribosyl-AMP + Diphosphate (R04035, EC 3.6.1.31). Catalysed by phosphoribosyl-ATP pyrophosphohydrolase: C0V82_13320.
3. Phosphoribosyl-AMP => 5-(5-Phospho-D-ribosylaminoformimino)-1-(5-phosphoribosyl)-imidazole-4-carboxamide. Phosphoribosyl-AMP + H2O <=> 5-(5-Phospho-D-ribosylaminoformimino)-1-(5-phosphoribosyl)-imidazole-4-carboxamide (R04037, EC 3.5.4.19). Catalysed by phosphoribosyl-AMP cyclohydrolase: C0V82_03240.
4. 5-(5-Phospho-D-ribosylaminoformimino)-1-(5-phosphoribosyl)-imidazole-4-carboxamide <=> N-(5'-Phospho-D-1'-ribulosylformimino)-5-amino-1-(5''-phospho-D-ribosyl)-4-imidazolecarboxamide (R04640, EC 5.3.1.16). Catalysed by phosphoribosylformimino-5-aminoimidazole carboxamide ribotide isomerase: hisA (C0V82_13330).
5. N-(5'-Phospho-D-1'-ribulosylformimino)-5-amino-1-(5''-phospho-D-ribosyl)-4-imidazolecarboxamide => D-erythro-1-(Imidazol-4-yl)glycerol 3-phosphate. N-(5'-Phospho-D-1'-ribulosylformimino)-5-amino-1-(5''-phospho-D-ribosyl)-4-imidazolecarboxamide + L-Glutamine <=> D-erythro-1-(Imidazol-4-yl)glycerol 3-phosphate + 1-(5'-Phosphoribosyl)-5-amino-4-imidazolecarboxamide + L-Glutamate (R04558, EC 4.3.2.10). Catalysed by imidazole glycerol-phosphate synthase subunit HisF: C0V82_13325; imidazole glycerol-phosphate synthase subunit HisH: C0V82_13340.
6. D-erythro-1-(Imidazol-4-yl)glycerol 3-phosphate => 3-(Imidazol-4-yl)-2-oxopropyl phosphate. D-erythro-1-(Imidazol-4-yl)glycerol 3-phosphate <=> 3-(Imidazol-4-yl)-2-oxopropyl phosphate + H2O (R03457, EC 4.2.1.19). Catalysed by imidazoleglycerol-phosphate dehydratase: C0V82_13345.
7. 3-(Imidazol-4-yl)-2-oxopropyl phosphate => L-Histidinol phosphate. L-Histidinol phosphate + 2-Oxoglutarate <=> 3-(Imidazol-4-yl)-2-oxopropyl phosphate + L-Glutamate (R03243, EC 2.6.1.9). Catalysed by histidinol-phosphate aminotransferase: C0V82_16775.
8. L-Histidinol phosphate => L-Histidinol. L-Histidinol phosphate + H2O <=> L-Histidinol + Orthophosphate (R03013, EC 3.1.3.15). Catalysed by histidinol-phosphatase: C0V82_16950.
9. L-Histidinol => L-Histidinal. L-Histidinol + NAD+ <=> L-Histidinal + NADH + H+ (R03012, EC 1.1.1.23). Catalysed by histidinol dehydrogenase: hisD (C0V82_05180).
10. L-Histidinal => L-Histidine. L-Histidinal + H2O + NAD+ <=> L-Histidine + NADH + H+ (R01163, EC 1.1.1.23). Catalysed by histidinol dehydrogenase: hisD.

[Reaction sequence 4]
1. Phosphoenolpyruvate + D-Erythrose 4-phosphate => 2-Dehydro-3-deoxy-D-arabino-heptonate 7-phosphate. Phosphoenolpyruvate + D-Erythrose 4-phosphate + H2O <=> 2-Dehydro-3-deoxy-D-arabino-heptonate 7-phosphate + Orthophosphate (R01826, EC 2.5.1.54). Catalysed by 3-deoxy-7-phosphoheptulonate synthase: C0V82_03540.
2. 2-Dehydro-3-deoxy-D-arabino-heptonate 7-phosphate => 3-Dehydroquinate. 2-Dehydro-3-deoxy-D-arabino-heptonate 7-phosphate <=> 3-Dehydroquinate + Orthophosphate (R03083, EC 4.2.3.4). Catalysed by 3-dehydroquinate synthase: C0V82_13445.
3. 3-Dehydroquinate => 3-Dehydroshikimate. 3-Dehydroquinate <=> 3-Dehydroshikimate + H2O (R03084, EC 4.2.1.10). Catalysed by 3-dehydroquinate dehydratase II: aroQ (C0V82_04045), aroQ (C0V82_17950).
4. 3-Dehydroshikimate => Shikimate. Shikimate + NADP+ <=> 3-Dehydroshikimate + NADPH + H+ (R02413, EC 1.1.1.25). Catalysed by shikimate dehydrogenase: C0V82_12040.
5. Shikimate => Shikimate 3-phosphate. ATP + Shikimate <=> ADP + Shikimate 3-phosphate (R02412, EC 2.7.1.71). Catalysed by shikimate kinase: C0V82_13440.
6. Shikimate 3-phosphate => 5-O-(1-Carboxyvinyl)-3-phosphoshikimate. Phosphoenolpyruvate + Shikimate 3-phosphate <=> Orthophosphate + 5-O-(1-Carboxyvinyl)-3-phosphoshikimate (R03460, EC 2.5.1.19). Catalysed by 3-phosphoshikimate 1-carboxyvinyltransferase: aroA (C0V82_10920).
7. 5-O-(1-Carboxyvinyl)-3-phosphoshikimate => Chorismate. 5-O-(1-Carboxyvinyl)-3-phosphoshikimate <=> Chorismate + Orthophosphate (R01714, EC 4.2.3.5). Catalysed by chorismate synthase: C0V82_17020.

[Reaction sequence 5]
1. Chorismate => Anthranilate. Chorismate + Ammonia <=> Anthranilate + Pyruvate + H2O (R00985, EC 4.1.3.27). Catalysed by anthranilate synthase component I: C0V82_02595; anthranilate synthase component II: C0V82_01925. Alternatively: Chorismate + L-Glutamine <=> Anthranilate + Pyruvate + L-Glutamate (R00986, EC 4.1.3.27). Catalysed by anthranilate synthase component I: C0V82_02595; anthranilate synthase component II: C0V82_01925.
2. Anthranilate => N-(5-Phospho-D-ribosyl)anthranilate. N-(5-Phospho-D-ribosyl)anthranilate + Diphosphate <=> Anthranilate + 5-Phospho-alpha-D-ribose 1-diphosphate (R01073, EC 2.4.2.18). Catalysed by anthranilate phosphoribosyltransferase: trpD (C0V82_01930).
3. N-(5-Phospho-D-ribosyl)anthranilate <=> 1-(2-Carboxyphenylamino)-1-deoxy-D-ribulose 5-phosphate (R03509, EC 5.3.1.24). Catalysed by phosphoribosylanthranilate isomerase: C0V82_10740.
4. 1-(2-Carboxyphenylamino)-1-deoxy-D-ribulose 5-phosphate => Indoleglycerol phosphate. 1-(2-Carboxyphenylamino)-1-deoxy-D-ribulose 5-phosphate <=> Indoleglycerol phosphate + CO2 + H2O (R03508, EC 4.1.1.48). Catalysed by indole-3-glycerol phosphate synthase: C0V82_01935.
5. Indoleglycerol phosphate => L-Tryptophan. L-Serine + Indoleglycerol phosphate <=> L-Tryptophan + D-Glyceraldehyde 3-phosphate + H2O (R02722, EC 4.2.1.20). Catalysed by tryptophan synthase alpha chain: C0V82_07855; tryptophan synthase beta chain: trpB (C0V82_10245).

[Reaction sequence 6]
1. Glycerone phosphate <=> D-Glyceraldehyde 3-phosphate. D-Glyceraldehyde 3-phosphate <=> Glycerone phosphate (R01015, EC 5.3.1.1). Catalysed by triosephosphate isomerase (TIM): C0V82_02605, C0V82_17500.
2. D-Glyceraldehyde 3-phosphate <=> 3-Phospho-D-glyceroyl phosphate. D-Glyceraldehyde 3-phosphate + Orthophosphate + NAD+ <=> 3-Phospho-D-glyceroyl phosphate + NADH + H+ (R01061, EC 1.2.1.12). Catalysed by glyceraldehyde 3-phosphate dehydrogenase (phosphorylating): gap (C0V82_02545).
3. 3-Phospho-D-glyceroyl phosphate <=> 3-Phospho-D-glycerate. ATP + 3-Phospho-D-glycerate <=> ADP + 3-Phospho-D-glyceroyl phosphate (R01512, EC 2.7.2.3). Catalysed by phosphoglycerate kinase: pgk (C0V82_17680).
4. 3-Phospho-D-glycerate <=> 2-Phospho-D-glycerate. 2-Phospho-D-glycerate <=> 3-Phospho-D-glycerate (R01518, EC 5.4.2.11). Catalysed by 2,3-bisphosphoglycerate-dependent phosphoglycerate mutase: C0V82_07025.
5. 2-Phospho-D-glycerate <=> Phosphoenolpyruvate. 2-Phospho-D-glycerate <=> Phosphoenolpyruvate + H2O (R00658, EC 4.2.1.11). Catalysed by enolase 1/2/3: C0V82_02630.
6. Phosphoenolpyruvate => Pyruvate. ATP + Pyruvate <=> ADP + Phosphoenolpyruvate (R00200, EC 2.7.1.40). Catalysed by pyruvate kinase: pyk (C0V82_23815).

[Reaction sequence 7]
1. L-Aspartate => 4-Phospho-L-aspartate. Reaction R00480 (C0V82_11815, C0V82_13060), as in step 1 of reaction sequence 2.
2. 4-Phospho-L-aspartate => L-Aspartate 4-semialdehyde. Reaction R02291 (C0V82_00455, C0V82_07030), as in step 2 of reaction sequence 2.
3. L-Aspartate 4-semialdehyde => L-Homoserine. L-Homoserine + NAD+ <=> L-Aspartate 4-semialdehyde + NADH + H+ (R01773, EC 1.1.1.3). Catalysed by homoserine dehydrogenase: C0V82_01725. Alternatively: L-Homoserine + NADP+ <=> L-Aspartate 4-semialdehyde + NADPH + H+ (R01775, EC 1.1.1.3). Catalysed by homoserine dehydrogenase: C0V82_01725.
4. L-Homoserine => O-Phospho-L-homoserine. ATP + L-Homoserine <=> ADP + O-Phospho-L-homoserine (R01771, EC 2.7.1.39). Catalysed by homoserine kinase type II: C0V82_02005.
5. O-Phospho-L-homoserine => L-Threonine. O-Phospho-L-homoserine + H2O <=> L-Threonine + Orthophosphate (R01466, EC 4.2.3.1). Catalysed by threonine synthase: C0V82_15605.

[Reaction sequence 8]
1. L-Glutamate => N-Acetyl-L-glutamate. Acetyl-CoA + L-Glutamate <=> CoA + N-Acetyl-L-glutamate (R00259, EC 2.3.1.1). Catalysed by glutamate N-acetyltransferase / amino-acid N-acetyltransferase: C0V82_14640; N-acetylglutamate synthase: C0V82_07055.
2. N-Acetyl-L-glutamate => N-Acetyl-L-glutamate 5-phosphate. ATP + N-Acetyl-L-glutamate <=> ADP + N-Acetyl-L-glutamate 5-phosphate (R02649, EC 2.7.2.8). Catalysed by acetylglutamate kinase: argB (C0V82_08975).
3. N-Acetyl-L-glutamate 5-phosphate => N-Acetyl-L-glutamate 5-semialdehyde. N-Acetyl-L-glutamate 5-semialdehyde + Orthophosphate + NADP+ <=> N-Acetyl-L-glutamate 5-phosphate + NADPH + H+ (R03443, EC 1.2.1.38). Catalysed by N-acetyl-gamma-glutamyl-phosphate reductase: C0V82_23855.
4. N-Acetyl-L-glutamate 5-semialdehyde => N-Acetylornithine. N-Acetylornithine + 2-Oxoglutarate <=> N-Acetyl-L-glutamate 5-semialdehyde + L-Glutamate (R02283, EC 2.6.1.11). Catalysed by acetylornithine/N-succinyldiaminopimelate aminotransferase: C0V82_10760.
5. N-Acetylornithine => L-Ornithine. N-Acetylornithine + L-Glutamate <=> L-Ornithine + N-Acetyl-L-glutamate (R02282, EC 2.3.1.35). Catalysed by glutamate N-acetyltransferase / amino-acid N-acetyltransferase: C0V82_14640.

[Reaction sequence 9]
1. D-Fructose 6-phosphate + D-Glyceraldehyde 3-phosphate <=> D-Erythrose 4-phosphate + D-Xylulose 5-phosphate (R01067, EC 2.2.1.1). Catalysed by transketolase: tkt (C0V82_02550).
2. D-Erythrose 4-phosphate + D-Fructose 6-phosphate <=> Sedoheptulose 7-phosphate + D-Glyceraldehyde 3-phosphate. Sedoheptulose 7-phosphate + D-Glyceraldehyde 3-phosphate <=> D-Erythrose 4-phosphate + D-Fructose 6-phosphate (R08575, EC 2.2.1.2). Catalysed by transaldolase: fsa (C0V82_02285).
3. Sedoheptulose 7-phosphate + D-Glyceraldehyde 3-phosphate <=> D-Ribose 5-phosphate + D-Xylulose 5-phosphate (R01641, EC 2.2.1.1). Catalysed by transketolase: tkt.
4. D-Xylulose 5-phosphate <=> D-Ribulose 5-phosphate. D-Ribulose 5-phosphate <=> D-Xylulose 5-phosphate (R01529, EC 5.1.3.1). Catalysed by ribulose-phosphate 3-epimerase: C0V82_09120.
5. D-Ribulose 5-phosphate <=> D-Ribose 5-phosphate. D-Ribose 5-phosphate <=> D-Ribulose 5-phosphate (R01056, EC 5.3.1.6). Catalysed by ribose 5-phosphate isomerase B: rpiB (C0V82_23545).

[Reaction sequence 10]
1. 3-Phospho-D-glycerate <=> 3-Phosphonooxypyruvate. 3-Phospho-D-glycerate + NAD+ <=> 3-Phosphonooxypyruvate + NADH + H+ (R01513, EC 1.1.1.95). Catalysed by D-3-phosphoglycerate dehydrogenase / 2-oxoglutarate reductase: C0V82_06200.
2. 3-Phosphonooxypyruvate <=> O-Phospho-L-serine. O-Phospho-L-serine + 2-Oxoglutarate <=> 3-Phosphonooxypyruvate + L-Glutamate (R04173, EC 2.6.1.52). Catalysed by phosphoserine aminotransferase: C0V82_06205.
3. O-Phospho-L-serine => L-Serine. O-Phospho-L-serine + H2O <=> L-Serine + Orthophosphate (R00582, EC 3.1.3.3). Catalysed by phosphoserine phosphatase: serB (C0V82_02770).

[Reaction sequence 11]
1. Chorismate <=> Prephenate (R01715, EC 5.4.99.5). Catalysed by chorismate mutase / prephenate dehydratase: C0V82_11680.
2. Prephenate => Phenylpyruvate. Prephenate <=> Phenylpyruvate + H2O + CO2 (R01373, EC 4.2.1.51, 4.2.1.91). Catalysed by cyclohexadienyl dehydratase: C0V82_24565; prephenate dehydratase: C0V82_16965; chorismate mutase / prephenate dehydratase: C0V82_11680.
3. Phenylpyruvate => L-Phenylalanine. L-Phenylalanine + 2-Oxoglutarate <=> Phenylpyruvate + L-Glutamate (R00694, EC 2.6.1.1, 2.6.1.57, 2.6.1.9). Catalysed by aspartate aminotransferase: C0V82_04735; histidinol-phosphate aminotransferase: C0V82_16775; aromatic-amino-acid transaminase: C0V82_16880.

[Reaction sequence 12]
1. Chorismate => Prephenate. Reaction R01715 (C0V82_11680), as in step 1 of reaction sequence 11.
2. Prephenate => L-Arogenate. Oxaloacetate + L-Arogenate <=> L-Aspartate + Prephenate (R01731, EC 2.6.1.57). Catalysed by aromatic-amino-acid transaminase: C0V82_16880.
3. L-Arogenate => L-Tyrosine. L-Arogenate + NAD+ <=> L-Tyrosine + CO2 + NADH + H+ (R00732, EC 1.3.1.43). Catalysed by cyclohexadieny/prephenate dehydrogenase: C0V82_11760.

[Reaction sequence 13]
1. Oxaloacetate + Acetyl-CoA => Citrate. Citrate + CoA <=> Acetyl-CoA + H2O + Oxaloacetate (R00351, EC 2.3.3.1, 2.3.3.5). Catalysed by citrate synthase: gltA (C0V82_05990), C0V82_22510, C0V82_23935, C0V82_23940; 2-methylcitrate synthase: C0V82_17965.
2. Citrate => Isocitrate. Citrate <=> cis-Aconitate + H2O (R01325, EC 4.2.1.3). Catalysed by aconitate hydratase A / 2-methylisocitrate dehydratase: acnA (C0V82_09315). Then: Isocitrate <=> cis-Aconitate + H2O (R01900, EC 4.2.1.3). Catalysed by aconitate hydratase A / 2-methylisocitrate dehydratase: acnA. Alternatively: Citrate <=> Isocitrate (R01324, EC 4.2.1.3). Catalysed by aconitate hydratase A / 2-methylisocitrate dehydratase: acnA.
3. Isocitrate => 2-Oxoglutarate. Isocitrate + NADP+ <=> Oxalosuccinate + NADPH + H+ (R01899, EC 1.1.1.42). Catalysed by isocitrate dehydrogenase: icd (C0V82_04195), C0V82_05695. Then: Oxalosuccinate <=> 2-Oxoglutarate + CO2 (R00268, EC 1.1.1.42). Catalysed by isocitrate dehydrogenase: icd, C0V82_05695. Alternatively: Isocitrate + NADP+ <=> 2-Oxoglutarate + CO2 + NADPH + H+ (R00267, EC 1.1.1.42). Catalysed by isocitrate dehydrogenase: icd, C0V82_05695.

[Reaction sequence 14]
1. L-Glutamate => L-Glutamyl 5-phosphate. ATP + L-Glutamate <=> ADP + L-Glutamyl 5-phosphate (R00239, EC 2.7.2.11). Catalysed by glutamate 5-kinase: C0V82_14955.
2. L-Glutamyl 5-phosphate => L-Glutamate 5-semialdehyde. L-Glutamate 5-semialdehyde + Orthophosphate + NADP+ <=> L-Glutamyl 5-phosphate + NADPH + H+ (R03313, EC 1.2.1.41). Catalysed by glutamate-5-semialdehyde dehydrogenase: C0V82_04745.
3. L-Glutamate 5-semialdehyde => (S)-1-Pyrroline-5-carboxylate. L-Glutamate 5-semialdehyde <=> (S)-1-Pyrroline-5-carboxylate + H2O (R03314). Non-enzymatic.
4. (S)-1-Pyrroline-5-carboxylate => L-Proline. L-Proline + NADP+ <=> (S)-1-Pyrroline-5-carboxylate + NADPH + H+ (R01251, EC 1.5.1.2). Catalysed by pyrroline-5-carboxylate reductase: C0V82_01005, C0V82_20300.

[Reaction sequence 15]
1. Carbamoyl phosphate + L-Ornithine => L-Citrulline. Carbamoyl phosphate + L-Ornithine <=> Orthophosphate + L-Citrulline (R01398, EC 2.1.3.3). Catalysed by ornithine carbamoyltransferase: argF (C0V82_10765).
2. L-Citrulline + L-Aspartate => N-(L-Arginino)succinate. ATP + L-Citrulline + L-Aspartate <=> AMP + Diphosphate + N-(L-Arginino)succinate (R01954, EC 6.3.4.5). Catalysed by argininosuccinate synthase: C0V82_12155.
3. N-(L-Arginino)succinate => L-Arginine + Fumarate. N-(L-Arginino)succinate <=> Fumarate + L-Arginine (R01086, EC 4.3.2.1). Catalysed by argininosuccinate lyase: argH (C0V82_00055).

[Reaction sequence 16]
1. L-Serine => O-Acetyl-L-serine. L-Serine + Acetyl-CoA <=> O-Acetyl-L-serine + CoA (R00586, EC 2.3.1.30). Catalysed by serine O-acetyltransferase: cysE (C0V82_24680).
2. O-Acetyl-L-serine + Hydrogen sulfide => L-Cysteine. O-Acetyl-L-serine + Hydrogen sulfide <=> L-Cysteine + Acetate (R00897, EC 2.5.1.47). Catalysed by cysteine synthase: C0V82_03270, cysK (C0V82_09835).

[Reaction sequence 17]
1. L-Serine + L-Homocysteine => L-Cystathionine. L-Serine + L-Homocysteine <=> L-Cystathionine + H2O (R01290, EC 4.2.1.22). Catalysed by cystathionine beta-synthase: C0V82_08245.
2. L-Cystathionine => L-Cysteine. L-Cystathionine + H2O <=> L-Cysteine + Ammonia + 2-Oxobutanoate (R01001, EC 4.4.1.1). Catalysed by cystathionine gamma-lyase: C0V82_08120.

[Reaction sequence 18 (genes listed for only part of it)]
1. L-Aspartate => 4-Phospho-L-aspartate. Reaction R00480 (C0V82_11815, C0V82_13060), as in step 1 of reaction sequence 2.
2. 4-Phospho-L-aspartate => L-Aspartate 4-semialdehyde. Reaction R02291 (C0V82_00455, C0V82_07030), as in step 2 of reaction sequence 2.
3. L-Aspartate 4-semialdehyde => L-Homoserine. Reaction R01773 (C0V82_01725), as in step 3 of reaction sequence 7. Alternatively: Reaction R01775 (C0V82_01725), as in step 3 of reaction sequence 7.
4. L-Homoserine => O-Succinyl-L-homoserine. Succinyl-CoA + L-Homoserine <=> CoA + O-Succinyl-L-homoserine (R01777, EC 2.3.1.46). Catalysed by homoserine O-acetyltransferase/O-succinyltransferase: C0V82_11685.
5. O-Succinyl-L-homoserine => L-Cystathionine. Reaction R03260. No gene is listed for this step.
6. From the product of step 3: L-Homoserine => O-Phospho-L-homoserine. Reaction R01771 (C0V82_02005), as in step 4 of reaction sequence 7.
7. O-Phospho-L-homoserine => L-Cystathionine. Reaction R13363. No gene is listed for this step.
8. L-Cystathionine => L-Homocysteine. L-Cystathionine + H2O <=> L-Homocysteine + Ammonia + Pyruvate (R01286, EC 4.4.1.13). Catalysed by cysteine-S-conjugate beta-lyase: metC (C0V82_03245), metC (C0V82_14030).
9. L-Homocysteine => L-Methionine. 5-Methyltetrahydrofolate + L-Homocysteine <=> Tetrahydrofolate + L-Methionine (R00946, EC 2.1.1.13). Catalysed by 5-methyltetrahydrofolate--homocysteine methyltransferase: C0V82_01650, C0V82_01655. Alternatively: 5-Methyltetrahydropteroyltri-L-glutamate + L-Homocysteine <=> Tetrahydropteroyltri-L-glutamate + L-Methionine (R04405, EC 2.1.1.14). Catalysed by 5-methyltetrahydropteroyltriglutamate--homocysteine methyltransferase: C0V82_17985.

[Reaction sequence 19]
1. Chorismate => Prephenate. Reaction R01715 (C0V82_11680), as in step 1 of reaction sequence 11.
2. Prephenate => 3-(4-Hydroxyphenyl)pyruvate. Prephenate + NAD+ <=> 3-(4-Hydroxyphenyl)pyruvate + CO2 + NADH + H+ (R01728, EC 1.3.1.12). Catalysed by cyclohexadieny/prephenate dehydrogenase: C0V82_11760.
3. 3-(4-Hydroxyphenyl)pyruvate => L-Tyrosine. L-Tyrosine + 2-Oxoglutarate <=> 3-(4-Hydroxyphenyl)pyruvate + L-Glutamate (R00734, EC 2.6.1.1, 2.6.1.57, 2.6.1.9). Catalysed by aspartate aminotransferase: C0V82_04735; histidinol-phosphate aminotransferase: C0V82_16775; aromatic-amino-acid transaminase: C0V82_16880.

[Reaction sequence 20 (genes listed for only part of it)]
1. Pyruvate => (R)-2-Methylmalate. Reaction R07399. No gene is listed for this step.
2. (R)-2-Methylmalate => 2-Methylmaleate. (R)-2-Methylmalate <=> 2-Methylmaleate + H2O (R03896, EC 4.2.1.35). Catalysed by 3-isopropylmalate/(R)-2-methylmalate dehydratase large subunit: leuC (C0V82_09800), C0V82_13885, leuC (C0V82_17440), C0V82_18490; 3-isopropylmalate/(R)-2-methylmalate dehydratase small subunit: leuD (C0V82_13890), leuD (C0V82_14530), leuD (C0V82_17445), leuD (C0V82_18495).
3. 2-Methylmaleate => D-erythro-3-Methylmalate. 2-Methylmaleate + H2O <=> D-erythro-3-Methylmalate (R03898, EC 4.2.1.35). Catalysed by 3-isopropylmalate/(R)-2-methylmalate dehydratase large subunit: leuC, C0V82_13885, C0V82_18490; 3-isopropylmalate/(R)-2-methylmalate dehydratase small subunit: leuD.
4. D-erythro-3-Methylmalate => 2-Oxobutanoate. 2-Oxobutanoate + CO2 + NADH + H+ <=> D-erythro-3-Methylmalate + NAD+ (R00994, EC 1.1.1.85). Catalysed by 3-isopropylmalate dehydrogenase: leuB (C0V82_14525).

[Further reactions]
- L-Threonine => 2-Oxobutanoate. L-Threonine <=> 2-Oxobutanoate + Ammonia (R00996, EC 4.3.1.19). Catalysed by threonine dehydratase: C0V82_05280, C0V82_07285.
- L-Methionine => S-Adenosyl-L-methionine. Orthophosphate + Diphosphate + S-Adenosyl-L-methionine <=> ATP + L-Methionine + H2O (R00177, EC 2.5.1.6). Catalysed by S-adenosylmethionine synthetase: C0V82_08625.
- S-Adenosyl-L-homocysteine => S-Ribosyl-L-homocysteine. S-Adenosyl-L-homocysteine + H2O <=> S-Ribosyl-L-homocysteine + Adenine (R00194, EC 3.2.2.9). Catalysed by adenosylhomocysteine nucleosidase: C0V82_05625, C0V82_12060.
- L-Arginine => L-Ornithine + Urea. L-Arginine + H2O <=> L-Ornithine + Urea (R00551, EC 3.5.3.1). Catalysed by arginase: C0V82_21695.
- D-Fructose 6-phosphate <=> D-Fructose 1,6-bisphosphate. ATP + D-Fructose 6-phosphate <=> ADP + D-Fructose 1,6-bisphosphate (R00756, EC 2.7.1.11). Catalysed by ATP-dependent phosphofructokinase / diphosphate-dependent phosphofructokinase: C0V82_02400.
- D-Fructose 1,6-bisphosphate <=> D-Glyceraldehyde 3-phosphate. D-Fructose 1,6-bisphosphate <=> Glycerone phosphate + D-Glyceraldehyde 3-phosphate (R01068, EC 4.1.2.13). Catalysed by fructose-bisphosphate aldolase, class I: C0V82_01855.
- L-Arogenate => L-Phenylalanine. L-Arogenate <=> L-Phenylalanine + H2O + CO2 (R00691, EC 4.2.1.51, 4.2.1.91). Catalysed by cyclohexadienyl dehydratase: C0V82_24565; prephenate dehydratase: C0V82_16965; chorismate mutase / prephenate dehydratase: C0V82_11680.
- D-Ribose 5-phosphate => 5-Phospho-alpha-D-ribose 1-diphosphate. ATP + D-Ribose 5-phosphate <=> AMP + 5-Phospho-alpha-D-ribose 1-diphosphate (R01049, EC 2.7.6.1). Catalysed by ribose-phosphate pyrophosphokinase: C0V82_05590, C0V82_15335.
- L-Aspartate 4-semialdehyde => L-2,4-Diaminobutanoate. L-Glutamate + L-Aspartate 4-semialdehyde <=> 2-Oxoglutarate + L-2,4-Diaminobutanoate (R06977, EC 2.6.1.76). Catalysed by diaminobutyrate-2-oxoglutarate transaminase: ectB (C0V82_13045).
- 3-Methyl-2-oxobutanoic acid => alpha-Isopropylmalate. alpha-Isopropylmalate + CoA <=> Acetyl-CoA + 3-Methyl-2-oxobutanoic acid + H2O (R01213, EC 2.3.3.13). Catalysed by 2-isopropylmalate synthase: C0V82_04775, C0V82_06855.
- alpha-Isopropylmalate => (2R,3S)-3-Isopropylmalate. (2R,3S)-3-Isopropylmalate <=> alpha-Isopropylmalate (R10170, EC 4.2.1.33). Catalysed by 3-isopropylmalate/(R)-2-methylmalate dehydratase large subunit: leuC, C0V82_13885, C0V82_18490; 3-isopropylmalate/(R)-2-methylmalate dehydratase small subunit: leuD.
- (2R,3S)-3-Isopropylmalate => 4-Methyl-2-oxopentanoate. (2R,3S)-3-Isopropylmalate + NAD+ <=> 4-Methyl-2-oxopentanoate + CO2 + NADH + H+ (R10052, EC 1.1.1.85). Catalysed by 3-isopropylmalate dehydrogenase: leuB.
- L-Aspartate <=> Oxaloacetate. L-Aspartate + 2-Oxoglutarate <=> Oxaloacetate + L-Glutamate (R00355, EC 2.6.1.1). Catalysed by aspartate aminotransferase: C0V82_04735.
- L-Glutamate => L-Glutamine. ATP + L-Glutamate + Ammonia <=> ADP + Orthophosphate + L-Glutamine (R00253, EC 6.3.1.2). Catalysed by glutamine synthetase: glnA (C0V82_17160), C0V82_19060, C0V82_19120, C0V82_23470.
- L-Glutamine => L-Glutamate. 2 L-Glutamate + NADP+ <=> L-Glutamine + 2-Oxoglutarate + NADPH + H+ (R00114, EC 1.4.1.13). Catalysed by glutamate synthase (NADPH) large chain: C0V82_07800; glutamate synthase (NADPH) small chain: C0V82_07810.
- L-Threonine <=> Glycine. L-Threonine <=> Glycine + Acetaldehyde (R00751, EC 4.1.2.48). Catalysed by threonine aldolase: C0V82_00085.
- Glycine <=> L-Serine. 5,10-Methylenetetrahydrofolate + Glycine + H2O <=> Tetrahydrofolate + L-Serine (R00945, EC 2.1.2.1). Catalysed by glycine hydroxymethyltransferase: glyA (C0V82_23540).
- L-Serine => Pyruvate. L-Serine <=> Pyruvate + Ammonia (R00220, EC 4.3.1.17, 4.3.1.19). Catalysed by L-serine dehydratase: C0V82_01590; threonine dehydratase: C0V82_05280, C0V82_07285.
- (S)-1-Pyrroline-5-carboxylate => L-Proline. L-Proline + NAD+ <=> (S)-1-Pyrroline-5-carboxylate + NADH + H+ (R01248, EC 1.5.1.2). Catalysed by pyrroline-5-carboxylate reductase: C0V82_01005, C0V82_20300.
- O-Phospho-L-serine => L-Cysteine. O-Phospho-L-serine + Hydrogen sulfide <=> L-Cysteine + Orthophosphate (R07274, EC 2.5.1.47). Catalysed by cysteine synthase: C0V82_03270, cysK.
- L-Phenylalanine => L-Tyrosine. Tetrahydrobiopterin + L-Phenylalanine + Oxygen <=> Dihydrobiopterin + L-Tyrosine + H2O (R01795, EC 1.14.16.1). Catalysed by phenylalanine-4-hydroxylase: C0V82_10720.
- L-Histidinol => L-Histidine. L-Histidinol + 2 NAD+ + H2O <=> L-Histidine + 2 NADH + 2 H+ (R01158, EC 1.1.1.23). Catalysed by histidinol dehydrogenase: hisD.
- L-Leucine <=> 4-Methyl-2-oxopentanoate. L-Leucine + 2-Oxoglutarate <=> 4-Methyl-2-oxopentanoate + L-Glutamate (R01090, EC 2.6.1.42). Catalysed by branched-chain amino acid aminotransferase: C0V82_00220, C0V82_04075.

Name of this pathway: Biosynthesis of amino acids - Niveispirillum cyanobacteriorum
KEGG pathway ncb01230
Class: Pathway map

[Modules complete in this genome]
- Valine/isoleucine biosynthesis, pyruvate => valine / 2-oxobutanoate => isoleucine (M00019)
- Serine biosynthesis, glycerate-3P => serine (M00020)
- Cysteine biosynthesis, serine => cysteine (M00021)
- Shikimate pathway, phosphoenolpyruvate + erythrose-4P => chorismate (M00022)
- Tryptophan biosynthesis, chorismate => tryptophan (M00023)
- Phenylalanine biosynthesis, chorismate => phenylpyruvate => phenylalanine (M00024)
- Histidine biosynthesis, PRPP => histidine (M00026)
- Ornithine biosynthesis, glutamate => ornithine (M00028)
- Ectoine biosynthesis, aspartate => ectoine (M00033)
- Tyrosine biosynthesis, chorismate => arogenate => tyrosine (M00040)
- Cysteine biosynthesis, homocysteine + serine => cysteine (M00338)
- Citrate cycle, first carbon oxidation, oxaloacetate => 2-oxoglutarate (M00010)
- Glycolysis, core module involving three-carbon compounds (M00002)
- PRPP biosynthesis, ribose-5P => PRPP (M00005)
- Pentose phosphate pathway, non-oxidative phase, fructose-6P => ribose-5P (M00007)
- Proline biosynthesis, glutamate => proline (M00015)
- Lysine biosynthesis, succinyl-DAP pathway, aspartate => lysine (M00016)
- Threonine biosynthesis, aspartate => homoserine => threonine (M00018)
- Isoleucine biosynthesis, threonine => 2-oxobutanoate => isoleucine (M00570)
- Leucine biosynthesis, 2-oxoisovalerate => 2-oxoisocaproate (M00432)
- Arginine biosynthesis, ornithine => arginine (M00844)
